One subsystem of blankName (saracardoso/Metabolic_Models), a genome-scale metabolic model of Homo sapiens: 6 reactions and 3 genes.

- H2O + thiamin-PP => H+ + Pi + thiamin-P in the mitochondria. MAR08744, encoded by NTPCR.
- ATP + thiamin => AMP + H+ + thiamin-PP in the cytosol. MAR04204 (EC 2.7.6.2), encoded by TPK1.
- ATP + thiamin-PP => ADP + thiamin-PPP in the cytosol. MAR04206 (EC 2.7.6.2), encoded by TPK1.
- H2O + thiamin-PPP => H+ + Pi + thiamin-PP in the cytosol. MAR04207 (EC 3.6.1.28), encoded by THTPA.
- H2O + thiamin-PP => H+ + Pi + thiamin-P in the cytosol. MAR04208 (EC 3.6.1.15), encoded by NTPCR.
- H2O + thiamin-P => Pi + thiamin in the cytosol. MAR08748, no gene assigned. Closed in the default model.

Subsystem: Thiamine metabolism